One subsystem of iCN1361 (SBRCNottingham/CnecatorGSM), a genome-scale metabolic model of Cupriavidus necator H16: 3 reactions and 2 genes.
The model file names no subsystems; reactions are grouped by the subsystem or pathway that their identifiers have in BiGG, VMH, KEGG or MetaCyc, so a group may be only a fragment of its pathway.

- 2-trans, 4-trans-undecadienoyl-CoA + H2O => (3R)-hydroxy, 4-trans-undecenoyl-CoA in the cytosol. RXN-14791 (EC 4.2.1.119), encoded by h16_A1526 [H16_A1526].
- (3R)-hydroxy, 4-trans-undecenoyl-CoA + NAD+ => 4-trans-3-oxo-undecenoyl-CoA + NADH + H+ in the cytosol. RXN-14792, encoded by h16_A0602 [H16_A0602].
- 2-trans-nonenoyl-CoA + H2O => (3R)-hydroxy-nonanoyl-CoA in the cytosol. RXN-14794 (EC 4.2.1.119), encoded by h16_A1526 [H16_A1526].

Subsystem: 10-trans-heptadecenoyl-CoA degradation (MFE-dependent, yeast)